# O-Antigen nucleotide sugar biosynthesis - Helicobacter pylori oki898
KEGG pathway hpyj00541
Organism: Helicobacter pylori oki898 (Prokaryotes > Bacteria > Campylobacterota > Helicobacter)
The steps and any description are KEGG's general ones. This genome's genes are matched to them by orthology.
Only part of this genome's gene assignments is listed here.
Class: Metabolism > Glycan biosynthesis and metabolism

## CMP-Pse5Ac7Ac biosynthesis, UDP-GlcNAc => CMP-Pse5Ac7Ac (module M01007, complete in this genome)
(1) UDP-N-acetyl-alpha-D-glucosamine => UDP-2-acetamido-2,6-dideoxy-beta-L-arabino-hexos-4-ulose. UDP-N-acetyl-alpha-D-glucosamine <=> UDP-2-acetamido-2,6-dideoxy-beta-L-arabino-hexos-4-ulose + H2O (R09697, EC 4.2.1.115). Catalysed by UDP-N-acetylglucosamine 4,6-dehydratase: HPOKI898_02825.
(2) UDP-2-acetamido-2,6-dideoxy-beta-L-arabino-hexos-4-ulose => UDP-4-amino-4,6-dideoxy-N-acetyl-beta-L-altrosamine. UDP-4-amino-4,6-dideoxy-N-acetyl-beta-L-altrosamine + 2-Oxoglutarate <=> UDP-2-acetamido-2,6-dideoxy-beta-L-arabino-hexos-4-ulose + L-Glutamate (R09825, EC 2.6.1.92). Catalysed by UDP-4-amino-4,6-dideoxy-L-N-acetyl-beta-L-altrosamine transaminase: HPOKI898_05715.
(3) UDP-4-amino-4,6-dideoxy-N-acetyl-beta-L-altrosamine => UDP-2,4-bis(acetamido)-2,4,6-trideoxy-beta-L-altropyranose. UDP-4-amino-4,6-dideoxy-N-acetyl-beta-L-altrosamine + Acetyl-CoA <=> UDP-2,4-bis(acetamido)-2,4,6-trideoxy-beta-L-altropyranose + CoA (R09842, EC 2.3.1.202). Catalysed by UDP-4-amino-4,6-dideoxy-N-acetyl-beta-L-altrosamine N-acetyltransferase: HPOKI898_01950.
(4) UDP-2,4-bis(acetamido)-2,4,6-trideoxy-beta-L-altropyranose => 2,4-Bis(acetamido)-2,4,6-trideoxy-beta-L-altropyranose. UDP-2,4-bis(acetamido)-2,4,6-trideoxy-beta-L-altropyranose + H2O <=> 2,4-Bis(acetamido)-2,4,6-trideoxy-beta-L-altropyranose + UDP (R09834, EC 3.6.1.57). Catalysed by UDP-2,4-diacetamido-2,4,6-trideoxy-beta-L-altropyranose hydrolase: HPOKI898_01945.
(5) 2,4-Bis(acetamido)-2,4,6-trideoxy-beta-L-altropyranose => Pseudaminic acid. 2,4-Bis(acetamido)-2,4,6-trideoxy-beta-L-altropyranose + Phosphoenolpyruvate + H2O <=> Pseudaminic acid + Orthophosphate (R09841, EC 2.5.1.97). Catalysed by pseudaminic acid synthase: HPOKI898_01205.
(6) Pseudaminic acid => CMP-pseudaminic acid. Pseudaminic acid + CTP <=> CMP-pseudaminic acid + Diphosphate (R09843, EC 2.7.7.81). Catalysed by pseudaminic acid cytidylyltransferase: HPOKI898_01940.

## ADP-LDmanHep biosynthesis, sedoheptulose-7P => ADP-LDmanHep (module M00064, complete in this genome)
(1) Sedoheptulose 7-phosphate <=> D-glycero-beta-D-manno-Heptose 7-phosphate (R05645, EC 5.3.1.28). Catalysed by D-sedoheptulose 7-phosphate isomerase: HPOKI898_02755.
(2) D-glycero-beta-D-manno-Heptose 7-phosphate => D-glycero-beta-D-manno-Heptose 1,7-bisphosphate. ATP + D-glycero-beta-D-manno-Heptose 7-phosphate <=> ADP + D-glycero-beta-D-manno-Heptose 1,7-bisphosphate (R05646, EC 2.7.1.167). Catalysed by D-beta-D-heptose 7-phosphate kinase / D-beta-D-heptose 1-phosphate adenosyltransferase: HPOKI898_02750.
(3) D-glycero-beta-D-manno-Heptose 1,7-bisphosphate => D-glycero-beta-D-manno-Heptose 1-phosphate. D-glycero-beta-D-manno-Heptose 1,7-bisphosphate + H2O <=> D-glycero-beta-D-manno-Heptose 1-phosphate + Orthophosphate (R05647, EC 3.1.3.82). Catalysed by D-glycero-D-manno-heptose 1,7-bisphosphate phosphatase: HPOKI898_02740.
(4) D-glycero-beta-D-manno-Heptose 1-phosphate => ADP-D-glycero-beta-D-manno-heptose. ATP + D-glycero-beta-D-manno-Heptose 1-phosphate <=> Diphosphate + ADP-D-glycero-beta-D-manno-heptose (R05644, EC 2.7.7.70). Catalysed by D-beta-D-heptose 7-phosphate kinase / D-beta-D-heptose 1-phosphate adenosyltransferase: HPOKI898_02750.
(5) ADP-D-glycero-beta-D-manno-heptose <=> ADP-L-glycero-beta-D-manno-heptose (R05176, EC 5.1.3.20). Catalysed by ADP-L-glycero-D-manno-heptose 6-epimerase: HPOKI898_02745.

## CMP-KDO biosynthesis, ribulose-5P => CMP-KDO (module M00063, complete in this genome)
(1) D-Ribulose 5-phosphate <=> D-Arabinose 5-phosphate. D-Arabinose 5-phosphate <=> D-Ribulose 5-phosphate (R01530, EC 5.3.1.13). Catalysed by arabinose-5-phosphate isomerase: HPOKI898_07205.
(2) D-Arabinose 5-phosphate => 3-Deoxy-D-manno-octulosonate 8-phosphate. 3-Deoxy-D-manno-octulosonate 8-phosphate + Orthophosphate <=> Phosphoenolpyruvate + D-Arabinose 5-phosphate + H2O (R03254, EC 2.5.1.55). Catalysed by 2-dehydro-3-deoxyphosphooctonate aldolase (KDO 8-P synthase): HPOKI898_00015.
(3) 3-Deoxy-D-manno-octulosonate 8-phosphate => 3-Deoxy-D-manno-octulosonate. 3-Deoxy-D-manno-octulosonate 8-phosphate + H2O <=> 3-Deoxy-D-manno-octulosonate + Orthophosphate (R03350, EC 3.1.3.45). Catalysed by 3-deoxy-D-manno-octulosonate 8-phosphate phosphatase (KDO 8-P phosphatase): HPOKI898_08070.
(4) 3-Deoxy-D-manno-octulosonate => CMP-3-deoxy-D-manno-octulosonate. CTP + 3-Deoxy-D-manno-octulosonate <=> Diphosphate + CMP-3-deoxy-D-manno-octulosonate (R03351, EC 2.7.7.38). Catalysed by 3-deoxy-manno-octulosonate cytidylyltransferase (CMP-KDO synthetase): HPOKI898_01455.

## GDP-L-Fuc biosynthesis, GDP-Man => GDP-L-Fuc (module M01016, complete in this genome)
(1) GDP-mannose => GDP-4-dehydro-6-deoxy-D-mannose. GDP-mannose <=> GDP-4-dehydro-6-deoxy-D-mannose + H2O (R00888, EC 4.2.1.47). Catalysed by GDPmannose 4,6-dehydratase: HPOKI898_00255.
(2) GDP-4-dehydro-6-deoxy-D-mannose => GDP-L-fucose. GDP-L-fucose + NADP+ <=> GDP-4-dehydro-6-deoxy-D-mannose + NADPH + H+ (R05692, EC 1.1.1.271). Catalysed by GDP-L-fucose synthase: HPOKI898_00260.

## GDP-DDmanHep biosynthesis, sedoheptulose-7P => GDP-DDmanHep (module M01028, partly present)
(1) Sedoheptulose 7-phosphate <=> D-glycero-alpha-D-manno-Heptose 7-phosphate (R09769, EC 5.3.1.28). Catalysed by D-sedoheptulose 7-phosphate isomerase: HPOKI898_02755.
(2) D-glycero-alpha-D-manno-Heptose 7-phosphate => D-glycero-alpha-D-manno-Heptose 1,7-bisphosphate. Reaction R09770.
(3) D-glycero-alpha-D-manno-Heptose 1,7-bisphosphate => D-glycero-alpha-D-manno-Heptose 1-phosphate. D-glycero-alpha-D-manno-Heptose 1,7-bisphosphate + H2O <=> D-glycero-alpha-D-manno-Heptose 1-phosphate + Orthophosphate (R09771, EC 3.1.3.83). Catalysed by D-glycero-D-manno-heptose 1,7-bisphosphate phosphatase: HPOKI898_02740.
(4) D-glycero-alpha-D-manno-Heptose 1-phosphate => GDP-D-glycero-alpha-D-manno-heptose. Reaction R09772.

## Further reactions
- UDP-N-acetyl-2-amino-2-deoxy-D-glucuronate => UDP-2-acetamido-2-deoxy-alpha-D-ribo-hex-3-uluronate. UDP-N-acetyl-2-amino-2-deoxy-D-glucuronate + NAD+ <=> UDP-2-acetamido-2-deoxy-alpha-D-ribo-hex-3-uluronate + NADH + H+ (R10140, EC 1.1.1.335). Catalysed by UDP-N-acetyl-2-amino-2-deoxyglucuronate dehydrogenase: HPOKI898_03630.
- D-Mannose 1-phosphate <=> GDP-mannose. GTP + D-Mannose 1-phosphate <=> Diphosphate + GDP-mannose (R00885, EC 2.7.7.13). Catalysed by mannose-1-phosphate guanylyltransferase: HPOKI898_00250.
- D-Glucose 1-phosphate <=> UDP-glucose. UTP + D-Glucose 1-phosphate <=> Diphosphate + UDP-glucose (R00289, EC 2.7.7.9). Catalysed by UTP--glucose-1-phosphate uridylyltransferase: HPOKI898_03780.
- N-Acetyl-alpha-D-glucosamine 1-phosphate => UDP-N-acetyl-alpha-D-glucosamine. UTP + N-Acetyl-alpha-D-glucosamine 1-phosphate <=> Diphosphate + UDP-N-acetyl-alpha-D-glucosamine (R00416, EC 2.7.7.23). Catalysed by bifunctional UDP-N-acetylglucosamine pyrophosphorylase / glucosamine-1-phosphate N-acetyltransferase: glmU (HPOKI898_03610).

## Modules complete in this genome
- CMP-KDO biosynthesis, ribulose-5P => CMP-KDO (M00063)
- ADP-LDmanHep biosynthesis, sedoheptulose-7P => ADP-LDmanHep (M00064)
- GDP-L-Fuc biosynthesis, GDP-Man => GDP-L-Fuc (M01016)
- CMP-Pse5Ac7Ac biosynthesis, UDP-GlcNAc => CMP-Pse5Ac7Ac (M01007)
